One subsystem of 645463.109.PATRIC.KEGGprot.bhi (csbl/cdifficile_diet_interactions), a genome-scale metabolic model of an organism or community that the file does not name: 12 reactions and 36 genes.
The model file names no subsystems; reactions are grouped by the subsystem or pathway that their identifiers have in BiGG, VMH, KEGG or MetaCyc, so a group may be only a fragment of its pathway.
Identifiers like lacy:A4V08_35160 are KEGG genes, often of other species, which seem to stand in for this genome's matching genes.

1. N-Succinyl-LL-2,6-diaminoheptanedioate amidohydrolase, EC 3.5.1.18
   N-Succinyl-L-2,6-diaminopimelate + H2O <-> Succinate + LL-2,6-Diaminopimelate  (cytosol)
   Genes: lacy:A4V08_35160 or cdc:CD196_0152 or plx:CW734_04390 or jeh:EJN90_09380 or puf:UFO1_1051 or pub:SAR11_0462 or tli:Tlie_0019 or cdc:CD196_1852 or cdc:CD196_0307 or bsj:UP17_02535

2. N6-Acetyl-LL-2,6-diaminoheptanedioate amidohydrolase, EC 3.5.1.47
   N-acetyl-LL-2,6-diaminopimelate + H2O <-> LL-2,6-Diaminopimelate + Acetate  (cytosol)
   Genes: cdf:CD630_32210 or mpz:Marpi_0578

3. DAPE, EC 5.1.1.7
   LL-2,6-Diaminopimelate <-> meso-2,6-Diaminopimelate  (cytosol)
   Genes: cdc:CD196_2430

4. DAP-decarboxylase, EC 4.1.1.20
   meso-2,6-Diaminopimelate + H+ -> L-Lysine + CO2  (cytosol)
   Genes: cdc:CD196_1917 or cdc:CD196_1728 or caer:CSV91_01285

5. Udp-N-Acetylmuramoyl-L-Alanyl-D-Glutamate:(L)-Meso-2,6-Diaminoheptanedioate Gamma-Ligase (Adp-Forming), EC 6.3.2.13
   ATP + meso-2,6-Diaminopimelate + UDP-N-acetylmuramoyl-L-alanyl-D-glutamate -> UDP-N-acetylmuramoyl-L-alanyl-D-gamma-glutamyl-meso-2-6-diaminopimelate + ADP + Phosphate + H+  (cytosol)
   Genes: smur:BWP33_05770 or cdc:CD196_2505

6. UDP-N-acetylmuramoyl-L-alanyl-D-glutamyl-meso-2,6-diaminopimeloyl-D-alanyl-D-alanine synthetase, EC 6.3.2.10, 6.3.2.15
   UDP-N-acetylmuramoyl-L-alanyl-D-gamma-glutamyl-meso-2-6-diaminopimelate + ATP + Ala-Ala <-> UDP-N-acetylmuramoyl-L-alanyl-D-glutamyl-6-carboxy-L-lysyl-D-alanyl- D-alanine + ADP + Phosphate + H+  (cytosol)
   Genes: dsf:UWK_01734 or thu:AC731_011185 or halk:CUU95_12670 or cdc:CD196_2496

7. 2-Aminoadipic Aminotransferase, EC 2.6.1.39
   L-2-Aminoadipate + 2-Oxoglutarate <-> 2-Oxoadipate + L-Glutamate  (cytosol)
   Genes: aoe:Clos_1183 or cdc:CD196_3478 or cck:Ccar_08480 or cdrk:B9W14_12950 or dgi:Desgi_0526 or mas:Mahau_2250 or roc:HF520_02675 or cdc:CD196_2268 or dai:Desaci_2415

8. N-Succinyl-L-2,6-Diaminoheptanedioate:2-Oxoglutarate Amino-Transferase, EC 2.6.1.17
   2-Oxoglutarate + N-Succinyl-L-2,6-diaminopimelate <-> L-Glutamate + N-Succinyl-L-2-amino-6-oxopimelate  (cytosol)
   Genes: cdc:CD196_1901

9. Succinyl-Coa:2,3,4,5-Tetrahydropyridine-2,6-Dicarboxylate N-Succinyltransferase, EC 2.3.1.117
   H2O + Succinyl-CoA + tetrahydrodipicolinate <-> N-Succinyl-L-2-amino-6-oxopimelate + CoA  (cytosol)
   Genes: cdc:CD196_3041

10. Homocitrate Synthase, EC 2.3.3.14, 4.1.3.21
   H2O + Acetyl-CoA + 2-Oxoglutarate -> Homocitrate + CoA + H+  (cytosol)
   Genes: cdc:CD196_0781

11. (S)-2,3,4,5-tetrahydropyridine-2,6-dicarboxylate:NAD(P)+ oxidoreductase, EC 1.3.1.26
   tetrahydrodipicolinate + NAD <-> Dihydrodipicolinate + NADH + H+  (cytosol)
   Genes: cdc:CD196_3040 or cdf:CD630_32290

12. (S)-2,3,4,5-tetrahydropyridine-2,6-dicarboxylate:NAD(P)+ oxidoreductase, EC 1.3.1.26
   NADP + tetrahydrodipicolinate <-> NADPH + H+ + Dihydrodipicolinate  (cytosol)
   Genes: cdc:CD196_3040 or cdf:CD630_32290

Genes: lacy:A4V08_35160, cdc:CD196_0152, plx:CW734_04390, jeh:EJN90_09380, puf:UFO1_1051, pub:SAR11_0462, tli:Tlie_0019, cdc:CD196_1852, cdc:CD196_0307, bsj:UP17_02535, cdc:CD196_1917, cdc:CD196_1728, caer:CSV91_01285, aoe:Clos_1183, cdc:CD196_3478, cck:Ccar_08480, cdrk:B9W14_12950, dgi:Desgi_0526, mas:Mahau_2250, roc:HF520_02675, cdc:CD196_2268, dai:Desaci_2415, cdc:CD196_0781, cdc:CD196_3040, cdf:CD630_32290, cdf:CD630_32210, mpz:Marpi_0578, dsf:UWK_01734, thu:AC731_011185, halk:CUU95_12670, cdc:CD196_2496, smur:BWP33_05770, cdc:CD196_2505, cdc:CD196_3041, cdc:CD196_1901, cdc:CD196_2430

Subsystem: Lysine biosynthesis